bin8.mdl (vicru93/Community-scale-metabolic-modelling-in-AD): genome-scale metabolic model of an organism or community that the file does not name
File bin8.mdl.xml in the GitHub repository vicru93/Community-scale-metabolic-modelling-in-AD.

The model has 890 reactions, 911 metabolites and 999 genes. Metabolites by compartment: cytosol 840, extracellular space 71.
The model file names no subsystems; reactions are grouped by the subsystem or pathway that their identifiers have in BiGG, VMH, KEGG or MetaCyc, so a group may be only a fragment of its pathway.

Subsystems (reactions, genes):
- Reactions with no subsystem: 108, 306
- Glycerophospholipid metabolism: 79, 21
- Exchange and demand reactions: 73, 0
- Purine metabolism: 54, 78
- Pyrimidine metabolism: 42, 56
- Transport: 42, 73
- Fatty acid biosynthesis: 33, 28
- Arginine and proline metabolism: 25, 47
- Glycine, serine and threonine metabolism: 22, 60
- Porphyrin and chlorophyll metabolism: 16, 2
- Histidine metabolism: 14, 28
- Glycolysis / Gluconeogenesis: 13, 42
- Lipopolysaccharide biosynthesis: 13, 6
- Alanine, aspartate and glutamate metabolism: 12, 19
- Nicotinate and nicotinamide metabolism: 12, 24
- Terpenoid backbone biosynthesis: 12, 8
- Cysteine and methionine metabolism: 11, 22
- Transport, extracellular: 10, 6
- Valine, leucine and isoleucine biosynthesis: 9, 6
- Fatty Acid Degradation: 9, 3
- Inorganic Ion Transport and Metabolism: 9, 17
- Pentose phosphate pathway: 9, 19
- Ubiquinone and other terpenoid-quinone biosynthesis: 9, 2
- Galactose metabolism: 8, 18
- Pantothenate and CoA biosynthesis: 8, 8
- One carbon pool by folate: 8, 16
- Amino sugar and nucleotide sugar metabolism: 8, 16
- Cofactor and Prosthetic Group Biosynthesis: 8, 6
- Citrate cycle (TCA cycle): 7, 14
- Cell Envelope Biosynthesis: 7, 7
- Pyruvate metabolism: 7, 18
- Folate biosynthesis: 6, 7
- Peptidoglycan biosynthesis: 6, 6
- Nitrogen metabolism: 6, 4
- Alternate Carbon Metabolism: 6, 10
- Fatty acid elongation: 6, 1
- Valine, leucine and isoleucine degradation: 6, 6
- Fructose and mannose metabolism: 6, 8
- Glyoxylate and dicarboxylate metabolism: 6, 19
- Propanoate metabolism: 6, 21
- Lysine biosynthesis: 6, 6
- biotin biosynthesis I: 6, 15
- Lysine degradation: 5, 13
- Starch and sucrose metabolism: 5, 10
- Pentose and glucuronate interconversions: 4, 12
- Vitamin B6 metabolism: 4, 8
- Transport, Inner Membrane: 4, 24
- Methane metabolism: 3, 6
- Oxidative Phosphorylation: 3, 9
- Butanoate metabolism: 3, 12
- Phenylalanine, tyrosine and tryptophan biosynthesis: 3, 2
- D-Alanine metabolism: 3, 6
- D-Glutamine and D-glutamate metabolism: 3, 4
- Transport, Outer Membrane Porin: 3, 0
- superpathway of chorismate metabolism: 3, 0
- Amino Acid Metabolism: 2, 4
- Murein Recycling: 2, 4
- Tyrosine metabolism: 2, 3
- Cysteine Metabolism: 2, 8
- Taurine and hypotaurine metabolism: 2, 4
- Phenylalanine metabolism: 2, 9
- Riboflavin metabolism: 2, 2
- Carbon fixation in photosynthetic organisms: 2, 4
- Lipoic acid metabolism: 2, 2
- Murein Biosynthesis: 2, 4
- C5-Branched dibasic acid metabolism: 2, 8
- Tryptophan metabolism: 2, 4
- Fatty acid activation: 2, 6
- Glutathione metabolism: 2, 2
- Citric Acid Cycle: 2, 6
- Thiamine metabolism: 2, 2
- long-chain fatty acid activation: 2, 6
- Glycerolipid metabolism: 2, 17
- Nucleotide Salvage Pathway: 2, 4
- Biosynthesis of siderophore group nonribosomal peptides: 1, 2
- Benzoate degradation: 1, 4
- (aminomethyl)phosphonate degradation: 1, 6
- 2-deoxy-D-glucose 6-phosphate degradation: 1, 2
- Selenoamino acid metabolism: 1, 4
- Transport, Mitochondrial: 1, 3
- superpathway of phospholipid biosynthesis I (bacteria): 1, 2
- Streptomycin biosynthesis: 1, 2
- Purine and Pyrimidine Biosynthesis: 1, 2
- Phosphonate and phosphinate metabolism: 1, 2
- superoxide radicals degradation: 1, 2
- Inositol phosphate metabolism: 1, 2
- rubber biosynthesis: 1, 2
- glycerol degradation V: 1, 1
- heterolactic fermentation: 1, 4
- aerobic respiration I (cytochrome c): 1, 3
- Sulfur metabolism: 1, 3
- Nucleotide Metabolism: 1, 6
- beta-Alanine metabolism: 1, 10
- 9-decynoate biosynthesis: 1, 4
- Cofactor and Prosthetic Group Metabolism: 1, 4
- sedoheptulose bisphosphate bypass: 1, 4
- cytidylyl molybdenum cofactor biosynthesis: 1, 4
- pyruvate fermentation to acetate and lactate I: 1, 2
- S-methyl-5'-thioadenosine degradation III: 1, 2
- ATP biosynthesis: 1, 2
- L-lysine degradation V: 1, 2
- methylerythritol phosphate pathway I: 1, 4
- Entner-Doudoroff pathway III (semi-phosphorylative): 1, 10
- thioredoxin pathway: 1, 4
- thiazole biosynthesis I (facultative anaerobic bacteria): 1, 2
- glycogen degradation I: 1, 2
- thiazole component of thiamine diphosphate biosynthesis I: 1, 10
- aminopropanol phosphate biosynthesis II: 1, 0
- Transport, Nuclear: 1, 0
- L-lysine degradation VII: 1, 0
- superpathway of (Kdo)2-lipid A biosynthesis: 1, 0
- Threonine and Lysine Metabolism: 1, 0
- L-lysine biosynthesis I: 1, 0
- Teichoic acid biosynthesis: 1, 0
- glycine betaine biosynthesis IV (from glycine): 1, 0
- Fatty Acid Metabolism: 1, 0
- Synthesis and degradation of ketone bodies: 1, 0

Biomass reaction GramNegativeBiomass: 0.0121667 DNA + 0.544167 Protein + 0.191167 mRNA + 0.00160004 CoA + 0.00160004 ACP + 0.00160004 NAD + 0.00160004 NADP + 0.00160004 K+ + 0.00160004 Mg + 0.00160004 fe3 + 0.00160004 Ca2+ + 0.00160004 Cl- + 0.00160004 Co2+ + 0.00160004 Cu2+ + 0.00160004 FAD + 0.00160004 Fe2+ + 0.00160004 Mn2+ + 0.00160004 Sulfate + 0.00160004 Zn2+ + 0.00160004 Pyridoxal phosphate + 0.00160004 Riboflavin + 0.00160004 S-Adenosyl-L-methionine + 0.00160004 10-Formyltetrahydrofolate + 0.00160004 Tetrahydrofolate + 0.00160004 5-Methyltetrahydrofolate + 0.00160004 GSH + 0.00160004 Heme + 0.00160004 Siroheme + 0.00160004 Spermidine + 0.00160004 Putrescine + 0.00160004 TPP + 0.00160004 Ubiquinone-8 + 0.00160004 2-Demethylmenaquinone 8 + 0.00160004 Menaquinone 8 + 0.00160004 Calomide + 0.0248035 Stearoylcardiolipin (B. subtilis) + 0.0248035 Phosphatidylglycerol dioctadecanoyl + 0.0248035 phosphatidylethanolamine dioctadecanoyl + 0.0320793 Lauroyl-KDO2-lipid IV(A) + 0.0320793 Bactoprenyl diphosphate + 0.0320793 Peptidoglycan polymer (n subunits) + 40 ATP + 40 H2O => 0.00160004 apo-ACP + 39.9984 Phosphate + 0.00160004 Dimethylbenzimidazole + 0.00160004 Cobinamide + 0.0320793 Peptidoglycan polymer (n-1 subunits) + 40 ADP + 40 H+ + Biomass